One subsystem of 140407_iJO1366_reduced_DM (dmccloskey/SBaaS), a genome-scale metabolic model of Escherichia coli str. K-12 substr. MG1655: 3 reactions and 1 gene.

1. phosphoribosylpyrophosphate synthetase, EC 2.7.6.1
   ATP + alpha-D-Ribose 5-phosphate -> 5-Phospho-alpha-D-ribose 1-diphosphate + H+ + AMP  (cytoplasm)
   Genes: prs [b1207]

2. PRPPS_reverse
   5-Phospho-alpha-D-ribose 1-diphosphate + H+ + AMP -> ATP + alpha-D-Ribose 5-phosphate  (cytoplasm)
   Genes: prs [b1207]

3. prpp_to_his-L
   L-Glutamine + 5-Phospho-alpha-D-ribose 1-diphosphate + ATP + 2 NAD+ + 3 H2O -> 2 NADH + Phosphate + 5-Amino-1-(5-Phospho-D-ribosyl)imidazole-4-carboxamide + L-Histidine + 5 H+ + 2-Oxoglutarate + 2 Diphosphate  (cytoplasm)

Subsystem: Histidine Metabolism